1260918.5 (emmamglass/ProbioticsAndWomensHealth): Tryptophan metabolism
Organism: Mycobacterium fragae
17 reactions and 47 genes.
The model file names no subsystems; reactions are grouped by the subsystem or pathway that their identifiers have in BiGG, VMH, KEGG or MetaCyc, so a group may be only a fragment of its pathway.
Gene identifiers with a prefix, such as pars:DRW48_02420, appear to be sequence matches in KEGG and can belong to other species.

reaction | equation | compartment | EC | gene rule | PMID
rxn03362_c: Aryl-formylamine amidohydrolase | 5-Hydroxy-N-formylkynurenine + H2O <=> 5-Hydroxykynurenine + Formate + H+ | cytosol | 3.5.1.9 | pars:DRW48_02420 or pnp:IJ22_49540 or kgy:EHF36_12685 or boj:CBF45_12455 | -
rxn34212_c: Arylformamidase | N-Formylkynurenine + H2O <=> L-Kynurenine + Formate + H+ | cytosol | 3.5.1.9 | pars:DRW48_02420 or pnp:IJ22_49540 or kgy:EHF36_12685 or boj:CBF45_12455 | -
rxn00729_c: N-Formylanthranilate amidohydrolase | Formylanthranilate + H2O <=> Anthranilate + Formate + H+ | cytosol | 3.5.1.9 | pars:DRW48_02420 or pnp:IJ22_49540 or kgy:EHF36_12685 or boj:CBF45_12455 | -
rxn03003_c: 2-Amino-3-carboxymuconate semialdehyde carboxy-lyase | 2-Amino-3-carboxymuconate semialdehyde + H+ => 2-Aminomuconate semialdehyde + CO2 | cytosol | 4.1.1.45 | sld:T261_7860 or mih:BJP65_09785 or nre:BES08_20325 or mcht:MCHIJ_22530 or bur:Bcep18194_C7640 | -
rxn11962_c: Hydorogen-peroxide:hydrogen-peroxide oxidoreductase | 2 3-Hydroxyanthranilate + 4 O2 => 2 O2- + Cinnavalininate + 2 H2O2 + 2 H+ | cytosol | 1.11.1.21, 1.11.1.6 | rci:RCIX619 or mfj:MFLOJ_13440 or rsa:RSal33209_0845 or mnv:MNVI_42000 or mxe:MYXE_20520 or mnv:MNVI_27730 or smal:SMALA_7130 | -
rxn00478_c: L-tryptophan:oxygen 2,3-oxidoreductase (decyclizing) | L-Tryptophan + O2 => N-Formylkynurenine | cytosol | 1.13.11.11, 1.13.11.52 | salb:XNR_5880 | -
rxn38702_c: Indole Acetamide Hydrolase | Indole-3-acetamide + H2O => Indoleacetate + NH3 | cytosol | 3.5.1.4 | fbt:D770_25305 or mnv:MNVI_00570 or mxe:MYXE_32820 or mnv:MNVI_10430 or mxe:MYXE_15810 or lagg:B0E33_10030 or mrh:MycrhN_3880 | -
rxn31901_c: Indole-3-acetaldehyde:NAD+ oxidoreductase | Indoleacetaldehyde + H2O + NAD <=> NADH + 2 H+ + Indoleacetate | cytosol | 1.2.1.3 | mchi:AN480_20955 or mir:OCQ_12480 or mhad:B586_17705 or mkn:MKAN_11260 or mmi:MMAR_4322 or mxe:MYXE_47590 or sld:T261_0279 or mkn:MKAN_16665 or mnv:MNVI_17930 or mkn:MKAN_09825 or myv:G155_01255 or mit:OCO_17100 | -
rxn02823_c: Indole-3-acetamide hydro-lyase | Indole-3-acetamide <=> 3-Indoleacetonitrile + H2O | cytosol | 4.2.1.84 | bum:AXG89_18475 or noh:G5V57_04130 or hdi:HDIA_2651 or ree:electrica_03209 or shy:SHJG_0832 | -
rxn02743_c: 2-Aminomuconate Aminohydrolase | o-Aminomuconate + H2O => NH3 + 4-Oxalocrotonate | cytosol | 3.5.99.5 | sufl:FIL70_14010 or ster:AOA14_03890 | -
rxn31773_c: Tryptamine:Oxygen Oxidoreductase(Deaminating) | Tryptamine + H2O + O2 => NH3 + H2O2 + Indoleacetaldehyde | cytosol | 1.4.3.22, 1.4.3.4, 1.4.3.6 | mhad:B586_07225 or mnv:MNVI_29050 | -
rxn18925_c: Indolepyruvate Decarboxylase | Indolepyruvate + H+ <=> CO2 + Indoleacetaldehyde | cytosol | 4.1.1.43, 4.1.1.74 | cem:LH23_22180 | -
rxn21114_c: Serotonin Oxidase | Serotonin + H2O + O2 => NH3 + H2O2 + 5-Hydroxyindoleacetaldehyde | cytosol | 1.4.3.4 | mhad:B586_07225 or mnv:MNVI_29050 | -
rxn33432_c: 5-Hydroxyindoleacetaldehyde:NAD+ oxidoreductase | 5-Hydroxyindoleacetaldehyde + H2O + NAD <=> 5-Hydroxyindoleacetate + NADH + 2 H+ | cytosol | 1.2.1.3 | mchi:AN480_20955 or mir:OCQ_12480 or mhad:B586_17705 or mkn:MKAN_11260 or mmi:MMAR_4322 or mxe:MYXE_47590 or sld:T261_0279 or mkn:MKAN_16665 or mnv:MNVI_17930 or mkn:MKAN_09825 or myv:G155_01255 or mit:OCO_17100 | -
rxn03358_c: 3-Hydroxykynurenamine:Oxygen Oxidoreductase(Deaminating)(Flavin-Containing) | 3-Hydroxykynurenamine + O2 => Quinoline-4,8-diol + NH3 + H2O2 | cytosol | 1.4.3.4 | mhad:B586_07225 or mnv:MNVI_29050 | -
rxn03359_c: 5-Hydroxykynurenamine:Oxygen Oxidoreductase(Deaminating)(Flavin-Containing) | 5-Hydroxykynurenamine + O2 => Quinoline-4,6-diol + NH3 + H2O2 | cytosol | 1.4.3.4 | mhad:B586_07225 or mnv:MNVI_29050 | -
rxn33618_c: 2-Oxoadipate Dehydrogenase Complex | NAD + CoA + 2-Oxoadipate <=> NADH + CO2 + Glutaryl-CoA | cytosol | 1.2.4.2, 1.8.1.4, 2.3.1.61 | bsd:BLASA_3982 | -

Genes: pars:DRW48_02420, pnp:IJ22_49540, kgy:EHF36_12685, boj:CBF45_12455, sld:T261_7860, mih:BJP65_09785, nre:BES08_20325, mcht:MCHIJ_22530, bur:Bcep18194_C7640, rci:RCIX619, mfj:MFLOJ_13440, rsa:RSal33209_0845, mnv:MNVI_42000, mxe:MYXE_20520, mnv:MNVI_27730, smal:SMALA_7130, salb:XNR_5880, fbt:D770_25305, mnv:MNVI_00570, mxe:MYXE_32820, mnv:MNVI_10430, mxe:MYXE_15810, lagg:B0E33_10030, mrh:MycrhN_3880, mchi:AN480_20955, mir:OCQ_12480, mhad:B586_17705, mkn:MKAN_11260, mmi:MMAR_4322, mxe:MYXE_47590, sld:T261_0279, mkn:MKAN_16665, mnv:MNVI_17930, mkn:MKAN_09825, myv:G155_01255, mit:OCO_17100, bum:AXG89_18475, noh:G5V57_04130, hdi:HDIA_2651, ree:electrica_03209, shy:SHJG_0832, sufl:FIL70_14010, ster:AOA14_03890, mhad:B586_07225, mnv:MNVI_29050, cem:LH23_22180, bsd:BLASA_3982